One subsystem of m9-EX_fru_e:1.32Context_Model (extrevaro/e-merlin), a genome-scale metabolic model of Pseudomonas putida KT2440: 3 reactions and 3 genes.
The model file names no subsystems; reactions are grouped by the subsystem or pathway that their identifiers have in BiGG, VMH, KEGG or MetaCyc, so a group may be only a fragment of its pathway.

- CO2 + H2O <=> H+ + Bicarbonate in the cytosol. HCO3 equilibration reaction (EC 4.2.1.1), encoded by PP_0100.
- (R)-3-Hydroxybutanoate + Nicotinamide adenine dinucleotide <=> Acetoacetate + H+ + Nicotinamide adenine dinucleotide - reduced in the cytosol. 3-HYDROXYBUTYRATE-DEHYDROGENASE-RXN (EC 1.1.1.30), encoded by PP_3073.
- R R 2 3 Butanediol C4H10O2 + Nicotinamide adenine dinucleotide <=> R Acetoin C4H8O2 + H+ + Nicotinamide adenine dinucleotide - reduced in the cytosol. R R  butanediol dehydrogenase (EC 1.1.1.4), encoded by PP_0552.

Subsystem: Butanoate metabolism